Starch and sucrose metabolism in Corynebacterium falsenii DSM 44353
Subsystem of KBase model GCF_000525655.1, a genome-scale metabolic model of Corynebacterium falsenii DSM 44353. It holds 6 reactions and 4 genes.
The model file names no subsystems; reactions are grouped by the subsystem or pathway that their identifiers have in BiGG, VMH, KEGG or MetaCyc, so a group may be only a fragment of its pathway.

- ATP + Glucose-1-phosphate <-> PPi + ADPglucose in the cytosol. ATP:alpha-D-glucose-1-phosphate adenylyltransferase (EC 2.7.7.27), encoded by BI88_RS07435. KEGG R00948.
- H2O + Trehalose 6-phosphate -> Phosphate + TRHL in the cytosol. Trehalose-6-phosphate phosphohydrolase (EC 3.1.3.12), encoded by BI88_RS01980. KEGG R06228.
- beta-D-Glucose 1-phosphate <-> beta-D-Glucose 6-phosphate in the cytosol. beta-D-Glucose 1-phosphate 1,6-phosphomutase (EC 5.4.2.6), encoded by BI88_RS10595. KEGG R02728.
- Maltose + Amylotriose <-> D-Glucose + Maltotetraose in the cytosol. Amylomaltase (maltotriose) (EC 2.4.1.25, 2.4.1.8, 3.2.1.20), encoded by BI88_RS03375.
- Maltose + Maltotetraose <-> D-Glucose + Maltopentaose in the cytosol. Amylomaltase (maltotetraose) (EC 2.4.1.25, 2.4.1.8, 3.2.1.20), encoded by BI88_RS03375.
- Maltose + Maltopentaose <-> D-Glucose + Maltohexaose in the cytosol. Amylomaltase (maltopentaose) (EC 2.4.1.25, 2.4.1.8, 3.2.1.20), encoded by BI88_RS03375.

Genes: BI88_RS03375, BI88_RS07435, BI88_RS01980, BI88_RS10595